Isoprenoid Biosynthesis in Shewanella halifaxensis
Subsystem of Shewanella_halifaxensis_HAW-EB4_SEED_model (yw595/SEED), a genome-scale metabolic model of Shewanella halifaxensis. It holds 3 reactions and 2 genes.

1. MECDPDH (rxn05293)
   NADH + H+ + 2-C-methyl-D-erythritol2-4-cyclodiphosphate => H2O + NAD + 1-Hydroxy-2-methyl-2-butenyl 4-diphosphate  (cytosol)
   Genes: peg.1358

2. 1-hydroxy-2-methyl-2-(E)-butenyl 4-diphosphate reductase (ipdp) (rxn08756), EC 1.17.1.2
   NADH + H+ + 1-Hydroxy-2-methyl-2-butenyl 4-diphosphate => H2O + NAD + Isopentenyldiphosphate  (cytosol)
   Genes: peg.1127

3. 1-hydroxy-2-methyl-2-(E)-butenyl 4-diphosphate reductase (dmpp) (rxn08352), EC 1.17.1.2
   NADH + H+ + 1-Hydroxy-2-methyl-2-butenyl 4-diphosphate => H2O + NAD + DMAPP  (cytosol)
   Genes: peg.1127